One subsystem of KBase model GCF_000214215.1, a genome-scale metabolic model of Marinomonas posidonica IVIA-Po-181: 7 reactions and 14 genes.
The model file names no subsystems; reactions are grouped by the subsystem or pathway that their identifiers have in BiGG, VMH, KEGG or MetaCyc, so a group may be only a fragment of its pathway.

1. dTTP:alpha-D-glucose-1-phosphate thymidylyltransferase, EC 2.7.7.24
   Glucose-1-phosphate + TTP <-> PPi + dTDPglucose  (cytosol)
   Genes: MAR181_RS02485

2. dTDPglucose 4,6-hydro-lyase, EC 4.2.1.46
   dTDPglucose -> H2O + dTDP-4-oxo-6-deoxy-D-glucose  (cytosol)
   Genes: MAR181_RS02480

3. dTDP-4-dehydro-6-deoxy-D-glucose 3,5-epimerase, EC 5.1.3.13
   dTDP-4-oxo-6-deoxy-D-glucose <-> dTDP-4-oxo-L-rhamnose  (cytosol)
   Genes: MAR181_RS02380 and MAR181_RS02490

4. dTDP-6-deoxy-L-mannose:NADP+ 4-oxidoreductase, EC 1.1.1.133
   NADP + dTDP-rhamnose <-> NADPH + H+ + dTDP-4-oxo-L-rhamnose  (cytosol)
   Genes: MAR181_RS02495 and MAR181_RS03870

5. 1D-myo-Inositol 3-phosphate phosphohydrolase, EC 3.1.3.25
   H2O + Inositol 3-phosphate -> Phosphate + L-Inositol  (cytosol)
   Genes: MAR181_RS16645 and MAR181_RS03845 and MAR181_RS11120 and MAR181_RS02965 and MAR181_RS04545 and MAR181_RS16650

6. myo-Inositol:NAD+ 2-oxidoreductase, EC 1.1.1.18
   NAD + L-Inositol <-> NADH + H+ + 2-Inosose  (cytosol)
   Genes: MAR181_RS11130

7. ATP:D-glucose 6-phosphotransferase, EC 2.7.1.1, 2.7.1.2
   ATP + D-Glucose <-> ADP + H+ + D-glucose-6-phosphate  (cytosol)
   Genes: MAR181_RS14425

Subsystem: Streptomycin biosynthesis